completeGapfilledEcoliModel (Tjmoutinho/CANYUNs): Fatty Acid Metabolism
Organism: an organism or community that the file does not name
4 reactions and 4 genes.
The model file names no subsystems; reactions are grouped by the subsystem or pathway that their identifiers have in BiGG, VMH, KEGG or MetaCyc, so a group may be only a fragment of its pathway.

- ATP + 7 CoA + 6 FAD + 6 H2O + 6 NAD+ + Tetradecanoate (n-C14:0) → 7 Acetyl-CoA + AMP + 6 FADH2 + 6 H+ + 6 NADH + Diphosphate in the cytosol. Fatty acid oxidation (tetradecanoate), encoded by fig_511145_12_peg_1881_b1805_VBIEscCol129921_1881_ and fig_511145_12_peg_223_b0221_VBIEscCol129921_0223_ and fig_511145_12_peg_3959_b3845_VBIEscCol129921_3959_ and fig_511145_12_peg_3960_b3846_VBIEscCol129921_3960_.
- ATP + 8 CoA + 7 FAD + 7 H2O + Hexadecanoate (n-C16:0) + 7 NAD+ → 8 Acetyl-CoA + AMP + 7 FADH2 + 7 H+ + 7 NADH + Diphosphate in the cytosol. Fatty acid oxidation (n-C16:0), encoded by fig_511145_12_peg_1881_b1805_VBIEscCol129921_1881_ and fig_511145_12_peg_223_b0221_VBIEscCol129921_0223_ and fig_511145_12_peg_3959_b3845_VBIEscCol129921_3959_ and fig_511145_12_peg_3960_b3846_VBIEscCol129921_3960_.
- ATP + 9 CoA + 8 FAD + 8 H2O + 8 NAD+ + Octadecanoate (n-C18:0) → 9 Acetyl-CoA + AMP + 8 FADH2 + 8 H+ + 8 NADH + Diphosphate in the cytosol. Fatty acid oxidation (octadecanoate), encoded by fig_511145_12_peg_1881_b1805_VBIEscCol129921_1881_ and fig_511145_12_peg_223_b0221_VBIEscCol129921_0223_ and fig_511145_12_peg_3959_b3845_VBIEscCol129921_3959_ and fig_511145_12_peg_3960_b3846_VBIEscCol129921_3960_.
- 3 H+ + Malonyl-CoA + 2 NADPH + Octadecanoate (n-C18:0) → Arachidic acid + CO2 + CoA + H2O + 2 NADP+ in the cytosol. FAS200, no gene assigned.

Genes: fig_511145_12_peg_1881_b1805_VBIEscCol129921_1881_, fig_511145_12_peg_223_b0221_VBIEscCol129921_0223_, fig_511145_12_peg_3959_b3845_VBIEscCol129921_3959_, fig_511145_12_peg_3960_b3846_VBIEscCol129921_3960_